Nucleotide excision repair - Chlamydia trachomatis F/SW5
KEGG pathway cfw03420
Organism: Chlamydia trachomatis F/SW5 (Prokaryotes > Bacteria > Chlamydiota > Chlamydia)
Projected from a reference pathway through KEGG orthologs, so not all of it need apply to this organism.
Class: Genetic Information Processing > Replication and repair

## Genes
* mfd (FSW5_7601): transcription-repair coupling factor [K03723; EC 5.6.2.4]
* uvrA (FSW5_3371): excinuclease ABC subunit A [K03701]
* uvrB (FSW5_5961): excinuclease ABC subunit B [K03702]
* uvrC (FSW5_8031): excinuclease ABC subunit C [K03703]
* uvrD (FSW5_6191): DNA helicase [K03657; EC 5.6.2.4]
* dnlJ (FSW5_1471): NAD-dependent DNA ligase [K01972; EC 6.5.1.2]
